S1SBMLmodel (Ilchaffurin/Cobrapy_analysis_internship): Cardiolipin synthesis
Organism: Homo sapiens
12 reactions and 10 genes.

1. PCHOLPm hs Phosphatidylcholine + H2O --> Phosphatidate + Choline, EC 3.1.4.4
   H2O + Phosphatidylcholine → H + Choline + Phosphatidate  (mitochondrion)
   Genes: PLD3

2. CDSm CTP + Phosphatidate --> Diphosphate + CDP-diacylglycerol, EC 2.7.7.41
   H + Phosphatidate + CTP ⇌ Diphosphate + CDP-diacylglycerol  (mitochondrion)
   Genes: TAMM41

3. PGPPTm CDP-diacylglycerol + sn-Glycerol 3-phosphate --> CMP + Phosphatidylglycerophosphate, EC 2.7.8.5
   CDP-diacylglycerol + sn-Glycerol 3-phosphate → H + CMP + Phosphatidylglycerophosphate  (mitochondrion)
   Genes: PGS1

4. PGPP hsm MitoCore Phosphatidylglycerophosphate + H2O --> Phosphatidylglycerol + Orthophosphate, EC 3.1.3.27
   H2O + Phosphatidylglycerophosphate → Orthophosphate + Phosphatidylglycerol  (mitochondrion)
   Genes: PTPMT1

5. CLS hsm MitoCore Phosphatidylglycerol + CDP-diacylglycerol --> Cardiolipin + CMP, EC 2.7.8.41
   CDP-diacylglycerol + Phosphatidylglycerol → H + CMP + Cardiolipin  (mitochondrion)
   Genes: CRLS1

6. CLPN MitoCore 2 Phosphatidylglycerol --> Cardiolipin + Glycerol, EC 2.7.8.-
   2 Phosphatidylglycerol ⇌ Cardiolipin + Glycerol  (mitochondrion)
   Genes: CRLS1

7. GLYK ATP + Glycerol --> ADP + sn-Glycerol 3-phosphate, EC 2.7.1.30
   ATP + Glycerol → H + ADP + sn-Glycerol 3-phosphate  (cytosol)
   Genes: GK

8. GLYC3Ptm Glycerol 3-phosphate transport - diffusion
   sn-Glycerol 3-phosphate [cytosol] + 1.64 Proton Motive Force [mitochondrion] → sn-Glycerol 3-phosphate [mitochondrion] + 1.64 Proton Motive Force [cytosol]

9. GPAMm hsB MitoCore sn-Glycerol 3-phosphate + Acyl-CoA --> 1-Acyl-sn-glycerol 3-phosphate + CoA, EC 2.3.1.15
   Palmitoyl-CoA + sn-Glycerol 3-phosphate → CoA + 1-Acyl-sn-glycerol 3-phosphate  (mitochondrion)
   Genes: GPAT2

10. AGPAT1B MitoCore 1-Acyl-sn-glycerol 3-phosphate + Acyl-CoA --> Phosphatidate + CoA, EC 2.3.1.51
   Palmitoyl-CoA + 1-Acyl-sn-glycerol 3-phosphate → CoA + Phosphatidate  (mitochondrion)
   Genes: AGPAT5

11. CYTK1m ATP + CMP --> ADP + CDP, EC 2.7.4.14
   ATP + CMP ⇌ ADP + CDP  (mitochondrion)
   Genes: CMPK2

12. NDPK3m ATP + CDP --> ADP + CTP, EC 2.7.4.6
   ATP + CDP ⇌ ADP + CTP  (mitochondrion)
   Genes: NME4

Genes: PLD3, GK, GPAT2, AGPAT5, TAMM41, PGS1, PTPMT1, CRLS1, CMPK2, NME4